One subsystem of Path2Models BMID000000142772, a genome-scale metabolic model of Pseudomonas stutzeri RCH2: 24 reactions and 13 genes.
The model assigns no subsystems; reactions are grouped by the KEGG pathway of their KEGG reaction, so a group may be only a fragment of its pathway. Arrows are two-way because the pipeline did not curate directions.

1. R03898, EC 4.2.1.35
   H2O + citraconate(2-) <=> D-erythro-3-methylmalate(2-)  (intracellular)
   Genes: Psest_2590 or Psest_2591

2. (2R,3S)-3-methylmalate:NAD+ oxidoreductase, EC 1.1.1.85, 1.1.1.n5
   NADH(2-) + CO(2) + 2-oxobutanoate <=> D-erythro-3-methylmalate(2-) + NAD(+)  (intracellular)
   Genes: Psest_2589

3. L-leucine:NAD+ oxidoreductase (deaminating), EC 1.4.1.9
   H(+) + NADH(2-) + NH4(+) + 4-methyl-2-oxopentanoate <=> L-leucine zwitterion + H2O + NAD(+)  (intracellular)
   Genes: Psest_3516 or Psest_0450

4. L-Leucine:2-oxoglutarate aminotransferase, EC 2.6.1.42, 2.6.1.6, 2.6.1.67
   4-methyl-2-oxopentanoate + L-glutamate <=> L-leucine zwitterion + 2-oxoglutarate  (intracellular)
   Genes: Psest_0450 or Psest_3516

5. L-Valine:2-oxoglutarate aminotransferase, EC 2.6.1.42, 2.6.1.6
   3-methyl-2-oxobutanoate + L-glutamate <=> L-valine zwitterion + 2-oxoglutarate  (intracellular)
   Genes: Psest_0450 or Psest_1772 or Psest_3516

6. L-Isoleucine:2-oxoglutarate aminotransferase, EC 2.6.1.42, 2.6.1.67
   2-oxoglutarate + L-isoleucine zwitterion <=> (S)-3-methyl-2-oxovalerate + L-glutamate  (intracellular)
   Genes: Psest_0450 or Psest_3516

7. (R)-2,3-Dihydroxy-3-methylpentanoate hydro-lyase, EC 4.2.1.9
   H2O + (S)-3-methyl-2-oxovalerate <=> (2R,3R)-2,3-dihydroxy-3-methylpentanoate  (intracellular)
   Genes: Psest_0234

8. (R)-2,3-Dihydroxy-3-methylpentanoate:NADP+ oxidoreductase (isomerizing), EC 1.1.1.86
   H(+) + (R)-3-hydroxy-3-methyl-2-oxopentanoate + NADPH <=> (2R,3R)-2,3-dihydroxy-3-methylpentanoate + NADP(+)  (intracellular)
   Genes: Psest_1038

9. (R)-2,3-Dihydroxy-3-methylbutanoate:NADP+ oxidoreductase (isomerizing), EC 1.1.1.86
   H(+) + 3-hydroxy-3-methyl-2-oxobutanoate + NADPH <=> NADP(+) + 2,3-dihydroxy-3-methylbutanoate  (intracellular)
   Genes: Psest_1038

10. 2,3-Dihydroxy-3-methylbutanoate hydro-lyase, EC 4.2.1.9
   2,3-dihydroxy-3-methylbutanoate <=> H2O + 3-methyl-2-oxobutanoate  (intracellular)
   Genes: Psest_0234

11. acetyl-CoA:3-methyl-2-oxobutanoate C-acetyltransferase (thioester-hydrolysing, carboxymethyl-forming), EC 2.3.3.13, 4.1.3.12
   H2O + acetyl-CoA(4-) + 3-methyl-2-oxobutanoate <=> H(+) + CoA + (2S)-2-isopropylmalate(2-)  (intracellular)
   Genes: Psest_1056 or Psest_1277

12. 2-Isopropylmalate hydro-lyase, EC 4.2.1.33
   (2S)-2-isopropylmalate(2-) <=> 2-isopropylmaleate(2-) + H2O  (intracellular)
   Genes: Psest_2590 or Psest_2591

13. 3-Isopropylmalate hydro-lyase, EC 4.2.1.33
   (2R,3S)-3-isopropylmalate(2-) <=> 2-isopropylmaleate(2-) + H2O  (intracellular)
   Genes: Psest_2590 or Psest_2591

14. L-Valine:pyruvate aminotransferase, EC 2.6.1.66
   3-methyl-2-oxobutanoate + L-alanine zwitterion <=> L-valine zwitterion + pyruvate  (intracellular)
   Genes: Psest_1772 or Psest_0450 or Psest_3516

15. pyruvate:2-oxobutanoate acetaldehydetransferase (decarboxylating), EC 2.2.1.6, 4.1.3.18
   H(+) + 2-oxobutanoate + pyruvate <=> (S)-2-hydroxy-2-ethyl-3-oxobutanoate + CO(2)  (intracellular)
   Genes: Psest_1036 or Psest_1037

16. (S)-2-Aceto-2-hydroxybutanoate:NADP+ oxidoreductase (isomerizing), EC 1.1.1.86, 5.4.99.3
   (S)-2-hydroxy-2-ethyl-3-oxobutanoate <=> (R)-3-hydroxy-3-methyl-2-oxopentanoate  (intracellular)
   Genes: Psest_1038

17. pyruvate:pyruvate acetaldehydetransferase (decarboxylating), EC 2.2.1.6, 4.1.3.18
   H(+) + 2 pyruvate <=> CO(2) + 2-acetyllactate  (intracellular)
   Genes: Psest_1036 or Psest_1037

18. 2-Acetolactate methylmutase, EC 1.1.1.86, 5.4.99.3
   3-hydroxy-3-methyl-2-oxobutanoate <=> 2-acetyllactate  (intracellular)
   Genes: Psest_1038

19. R01652, EC 1.1.1.85
   H(+) + (2S)-2-isopropyl-3-oxosuccinate(2-) <=> CO(2) + 4-methyl-2-oxopentanoate  (intracellular)
   Genes: Psest_2589

20. L-Valine:NAD+ oxidoreductase(deaminating), EC 1.4.1.23, 1.4.1.9
   H(+) + NADH(2-) + NH4(+) + 3-methyl-2-oxobutanoate <=> L-valine zwitterion + H2O + NAD(+)  (intracellular)
   Genes: Psest_3516 or Psest_0450 or Psest_1772

21. 3-Isopropylmalate:NAD+ oxidoreductase, EC 1.1.1.85
   H(+) + NADH(2-) + (2S)-2-isopropyl-3-oxosuccinate(2-) <=> NAD(+) + (2R,3S)-3-isopropylmalate(2-)  (intracellular)
   Genes: Psest_2589

22. L-Isoleucine:NAD+ oxidoreductase(deaminating), EC 1.4.1.9
   H2O + L-isoleucine zwitterion + NAD(+) <=> H(+) + NADH(2-) + NH4(+) + (S)-3-methyl-2-oxovalerate  (intracellular)
   Genes: Psest_3516 or Psest_0450

23. L-threonine ammonia-lyase (2-oxobutanoate-forming), EC 4.3.1.19
   NH4(+) + 2-oxobutanoate <=> L-threonine zwitterion  (intracellular)
   Genes: Psest_3866

24. (R)-2-Methylmalate hydro-lyase, EC 4.2.1.35
   H2O + citraconate(2-) <=> D-citramalate(2-)  (intracellular)
   Genes: Psest_2590 or Psest_2591

Subsystem: Valine, leucine and isoleucine biosynthesis